A KEGG organism pathway
Organism: Bdellovibrio bacteriovorus HD100 (Prokaryotes > Bacteria > Bdellovibrionota > Bdellovibrio)
Genes are placed on KEGG's reference pathway by orthology. The organism may not use every step.

## Reaction sequence 1
Step 1: L-Proline => (S)-1-Pyrroline-5-carboxylate. L-Proline + Quinone <=> (S)-1-Pyrroline-5-carboxylate + Hydroquinone (R01253, EC 1.5.5.2). Catalysed by RHH-type transcriptional regulator, proline utilization regulon repressor / proline dehydrogenase / delta 1-pyrroline-5-carboxylate dehydrogenase: putA (Bd1251).
Step 2: (S)-1-Pyrroline-5-carboxylate <=> L-Glutamate 5-semialdehyde. L-Glutamate 5-semialdehyde <=> (S)-1-Pyrroline-5-carboxylate + H2O (R03314). Non-enzymatic.
Step 3: L-Glutamate 5-semialdehyde => L-Glutamate. L-Glutamate 5-semialdehyde + NADP+ + H2O <=> L-Glutamate + NADPH + H+ (R13148, EC 1.2.1.88). Catalysed by RHH-type transcriptional regulator, proline utilization regulon repressor / proline dehydrogenase / delta 1-pyrroline-5-carboxylate dehydrogenase: putA.

## Reaction sequence 2 (genes listed for only part of it)
Step 1: L-Arginine => Agmatine. L-Arginine <=> Agmatine + CO2 (R00566, EC 4.1.1.19). Catalysed by arginine decarboxylase: speA (Bd0364).
Step 2: Agmatine => Putrescine. Agmatine + H2O <=> Putrescine + Urea (R01157, EC 3.5.3.11). Catalysed by agmatinase: Bd0356.
Step 3: New starting compound: S-Adenosyl-L-methionine => S-Adenosylmethioninamine. Reaction R00178. No gene is listed for this step.
Step 4: S-Adenosylmethioninamine + Putrescine => Spermidine. S-Adenosylmethioninamine + Putrescine <=> 5'-Methylthioadenosine + Spermidine (R01920, EC 2.5.1.16). Catalysed by spermidine synthase: Bd3616.

## Reaction sequence 3 (genes listed for only part of it)
Step 1: Putrescine => N-Acetylputrescine. Reaction R01156. No gene is listed for this step.
Step 2: N-Acetylputrescine => N4-Acetylaminobutanal. N-Acetylputrescine + H2O + Oxygen <=> N4-Acetylaminobutanal + Ammonia + Hydrogen peroxide (R04025, EC 1.4.3.4). Catalysed by monoamine oxidase: Bd2540.
Step 3: N4-Acetylaminobutanal => 4-Acetamidobutanoate. N4-Acetylaminobutanal + NAD+ + H2O <=> 4-Acetamidobutanoate + NADH + H+ (R05050, EC 1.2.1.3). Catalysed by aldehyde dehydrogenase (NAD+): aldH (Bd2266).
Step 4: 4-Acetamidobutanoate => 4-Aminobutanoate. Reaction R01987. No gene is listed for this step.

## Further reactions
  L-Arginine => N2-Succinyl-L-arginine. Succinyl-CoA + L-Arginine <=> CoA + N2-Succinyl-L-arginine (R00832, EC 2.3.1.109). Catalysed by arginine N-succinyltransferase: astA (Bd0130).
  N-Succinyl-L-glutamate 5-semialdehyde => N-Succinyl-L-glutamate. N-Succinyl-L-glutamate 5-semialdehyde + NAD+ + H2O <=> N-Succinyl-L-glutamate + NADH + H+ (R05049, EC 1.2.1.71). Catalysed by succinylglutamic semialdehyde dehydrogenase: astD (Bd0131).
  (S)-1-Pyrroline-5-carboxylate <=> L-Proline. L-Proline + NADP+ <=> (S)-1-Pyrroline-5-carboxylate + NADPH + H+ (R01251, EC 1.5.1.2). Catalysed by pyrroline-5-carboxylate reductase: proC (Bd0465).
  (S)-1-Pyrroline-5-carboxylate <=> L-Proline. L-Proline + NAD+ <=> (S)-1-Pyrroline-5-carboxylate + NADH + H+ (R01248, EC 1.5.1.2). Catalysed by pyrroline-5-carboxylate reductase: proC.
  4-Aminobutyraldehyde => 4-Aminobutanoate. 4-Aminobutyraldehyde + NADP+ + H2O <=> 4-Aminobutanoate + NADPH + H+ (R01986, EC 1.2.1.3). Catalysed by aldehyde dehydrogenase (NAD+): aldH.
  4-Aminobutyraldehyde => 4-Aminobutanoate. 4-Aminobutyraldehyde + NAD+ + H2O <=> 4-Aminobutanoate + NADH + H+ (R02549, EC 1.2.1.3). Catalysed by aldehyde dehydrogenase (NAD+): aldH.
  N-Methylhydantoin <=> N-Carbamoylsarcosine. ATP + N-Methylhydantoin + 2 H2O <=> ADP + Orthophosphate + N-Carbamoylsarcosine (R03187, EC 3.5.2.14). Catalysed by N-methylhydantoinase A: hyuA (Bd1060); N-methylhydantoinase B: hyuB (Bd1059).
  L-Glutamate 5-semialdehyde => L-Glutamate. L-Glutamate 5-semialdehyde + NAD+ + H2O <=> L-Glutamate + NADH + H+ (R00245, EC 1.2.1.88). Catalysed by RHH-type transcriptional regulator, proline utilization regulon repressor / proline dehydrogenase / delta 1-pyrroline-5-carboxylate dehydrogenase: putA.
  (S)-1-Pyrroline-5-carboxylate => L-Glutamate. (S)-1-Pyrroline-5-carboxylate + NAD+ + 2 H2O <=> L-Glutamate + NADH + H+ (R00707, EC 1.2.1.88). Catalysed by RHH-type transcriptional regulator, proline utilization regulon repressor / proline dehydrogenase / delta 1-pyrroline-5-carboxylate dehydrogenase: putA.
  L-1-Pyrroline-3-hydroxy-5-carboxylate => Hydroxyproline. Hydroxyproline + NAD+ <=> L-1-Pyrroline-3-hydroxy-5-carboxylate + NADH + H+ (R03291, EC 1.5.1.2). Catalysed by pyrroline-5-carboxylate reductase: proC.
  L-1-Pyrroline-3-hydroxy-5-carboxylate => Hydroxyproline. Hydroxyproline + NADP+ <=> L-1-Pyrroline-3-hydroxy-5-carboxylate + NADPH + H+ (R03293, EC 1.5.1.2). Catalysed by pyrroline-5-carboxylate reductase: proC.
  L-4-Hydroxyglutamate semialdehyde => L-erythro-4-Hydroxyglutamate. L-erythro-4-Hydroxyglutamate + NADH + H+ <=> L-4-Hydroxyglutamate semialdehyde + NAD+ + H2O (R05051, EC 1.2.1.88). Catalysed by RHH-type transcriptional regulator, proline utilization regulon repressor / proline dehydrogenase / delta 1-pyrroline-5-carboxylate dehydrogenase: putA.
  L-erythro-4-Hydroxyglutamate => (4R)-4-Hydroxy-2-oxoglutarate. L-erythro-4-Hydroxyglutamate + 2-Oxoglutarate <=> (4R)-4-Hydroxy-2-oxoglutarate + L-Glutamate (R05052, EC 2.6.1.1). Catalysed by aspartate aminotransferase: aspC (Bd0624).
  L-1-Pyrroline-3-hydroxy-5-carboxylate => L-erythro-4-Hydroxyglutamate. L-1-Pyrroline-3-hydroxy-5-carboxylate + NAD+ + 2 H2O <=> L-erythro-4-Hydroxyglutamate + NADH + H+ (R04444, EC 1.2.1.88). Catalysed by RHH-type transcriptional regulator, proline utilization regulon repressor / proline dehydrogenase / delta 1-pyrroline-5-carboxylate dehydrogenase: putA.
  L-1-Pyrroline-3-hydroxy-5-carboxylate => L-erythro-4-Hydroxyglutamate. L-1-Pyrroline-3-hydroxy-5-carboxylate + NADP+ + 2 H2O <=> L-erythro-4-Hydroxyglutamate + NADPH + H+ (R04445, EC 1.2.1.88). Catalysed by RHH-type transcriptional regulator, proline utilization regulon repressor / proline dehydrogenase / delta 1-pyrroline-5-carboxylate dehydrogenase: putA.
  Peptide => L-Proline. Peptide + H2O <=> L-Proline + Peptide (R00135, EC 3.4.11.5). Catalysed by proline iminopeptidase: pip (Bd3480), Bd3609.

Name of this pathway: Arginine and proline metabolism - Bdellovibrio bacteriovorus HD100
KEGG pathway bba00330
Class: Metabolism > Amino acid metabolism

## Modules complete in this genome
  Proline degradation, proline => glutamate (M00970)
